Fructose and mannose metabolism - Azoarcus sp. DN11
KEGG pathway azd00051
Organism: Azoarcus sp. DN11 (Prokaryotes > Bacteria > Betaproteobacteria > Azoarcus)
Genes are placed on KEGG's reference pathway by orthology. The organism may not use every step.
Class: Metabolism > Carbohydrate metabolism

GDP-Man biosynthesis, Fru-6P => GDP-Man (module M01000, complete in this genome)
Step 1: D-Fructose 6-phosphate <=> D-Mannose 6-phosphate. D-Mannose 6-phosphate <=> D-Fructose 6-phosphate (R00772, EC 5.3.1.8). Catalysed by mannose-1-phosphate guanylyltransferase / mannose-6-phosphate isomerase: CDA09_18460.
Step 2: D-Mannose 6-phosphate <=> D-Mannose 1-phosphate (R01818, EC 5.4.2.8). Catalysed by phosphomannomutase / phosphoglucomutase: CDA09_05385.
Step 3: D-Mannose 1-phosphate => GDP-mannose. GTP + D-Mannose 1-phosphate <=> Diphosphate + GDP-mannose (R00885, EC 2.7.7.13). Catalysed by mannose-1-phosphate guanylyltransferase: CDA09_05080; mannose-1-phosphate guanylyltransferase / mannose-6-phosphate isomerase: CDA09_18460.

GDP-6-deoxy-Tal biosynthesis, GDP-Man => GDP-6-deoxy-Tal (module M01019, complete in this genome)
Step 1: GDP-mannose => GDP-4-dehydro-6-deoxy-D-mannose. GDP-mannose <=> GDP-4-dehydro-6-deoxy-D-mannose + H2O (R00888, EC 4.2.1.47). Catalysed by GDPmannose 4,6-dehydratase: gmd (CDA09_18400).
Step 2: GDP-4-dehydro-6-deoxy-D-mannose => GDP-6-deoxy-D-talose. GDP-6-deoxy-D-talose + NAD+ <=> GDP-4-dehydro-6-deoxy-D-mannose + NADH + H+ (R03396, EC 1.1.1.135). Catalysed by GDP-6-deoxy-D-talose 4-dehydrogenase: CDA09_18395. Alternatively: GDP-6-deoxy-D-talose + NADP+ <=> GDP-4-dehydro-6-deoxy-D-mannose + NADPH + H+ (R03398, EC 1.1.1.135). Catalysed by GDP-6-deoxy-D-talose 4-dehydrogenase: CDA09_18395.

Further reactions
* D-Fructose 6-phosphate => D-Fructose 1,6-bisphosphate. ATP + D-Fructose 6-phosphate <=> ADP + D-Fructose 1,6-bisphosphate (R00756, EC 2.7.1.11). Catalysed by ATP-dependent phosphofructokinase / diphosphate-dependent phosphofructokinase: CDA09_05970.
* D-Fructose 1,6-bisphosphate => D-Fructose 6-phosphate. D-Fructose 1,6-bisphosphate + H2O <=> D-Fructose 6-phosphate + Orthophosphate (R00762, EC 3.1.3.11). Catalysed by fructose-1,6-bisphosphatase I / sedoheptulose-1,7-bisphosphatase: CDA09_11580; fructose-1,6-bisphosphatase I: CDA09_04660.
* D-Fructose 6-phosphate <=> D-Fructose 1,6-bisphosphate. Diphosphate + D-Fructose 6-phosphate <=> Orthophosphate + D-Fructose 1,6-bisphosphate (R00764, EC 2.7.1.90). Catalysed by ATP-dependent phosphofructokinase / diphosphate-dependent phosphofructokinase: CDA09_05970.
* D-Fructose 1,6-bisphosphate <=> D-Glyceraldehyde 3-phosphate. D-Fructose 1,6-bisphosphate <=> Glycerone phosphate + D-Glyceraldehyde 3-phosphate (R01068, EC 4.1.2.13). Catalysed by fructose-bisphosphate aldolase, class II: CDA09_05130, CDA09_11605.
* D-Glyceraldehyde 3-phosphate <=> Glycerone phosphate (R01015, EC 5.3.1.1). Catalysed by triosephosphate isomerase (TIM): CDA09_16245.
* D-Fructose 1-phosphate <=> Glycerone phosphate + D-Glyceraldehyde (R02568, EC 4.1.2.13). Catalysed by fructose-bisphosphate aldolase, class II: CDA09_05130, CDA09_11605.
* D-Mannose => D-Mannose 6-phosphate. Protein N(pi)-phospho-L-histidine + D-Mannose <=> Protein histidine + D-Mannose 6-phosphate (R02630, EC 2.7.1.191). Catalysed by mannose PTS system EIIA component: CDA09_22795.
* L-Fuculose 1-phosphate => (S)-Lactaldehyde + Glycerone phosphate. L-Fuculose 1-phosphate <=> Glycerone phosphate + (S)-Lactaldehyde (R02262, EC 4.1.2.17). Catalysed by L-fuculose-phosphate aldolase: CDA09_19235.

Modules complete in this genome
* GDP-Man biosynthesis, Fru-6P => GDP-Man (M01000)
* GDP-6-deoxy-Tal biosynthesis, GDP-Man => GDP-6-deoxy-Tal (M01019)
